Taurine and hypotaurine metabolism in Kytococcus sedentarius (strain ATCC 14392 / DSM 20547 / CCM 314 / 541)
Subsystem of Path2Models BMID000000140788, a genome-scale metabolic model of Kytococcus sedentarius (strain ATCC 14392 / DSM 20547 / CCM 314 / 541). It holds 4 reactions and 11 genes.
The model assigns no subsystems; reactions are grouped by the KEGG pathway of their KEGG reaction, so a group may be only a fragment of its pathway. Arrows are two-way because the pipeline did not curate directions.

1. L-Alanine:NAD+ oxidoreductase (deaminating), EC 1.4.1.1
   H2O + L-alanine zwitterion + NAD(+) ⇌ H(+) + NADH(2-) + NH4(+) + pyruvate  (intracellular)
   Genes: Ksed_03060 or Ksed_05990 or MetaCyc_GI4L_303_MONOMER

2. L-glutamate:NAD+ oxidoreductase (deaminating), EC 1.4.1.2, 1.4.1.3, 1.4.1.4
   H2O + NAD(+) + L-glutamate ⇌ H(+) + NADH(2-) + NH4(+) + 2-oxoglutarate  (intracellular)
   Genes: Ksed_08770 or Ksed_04360 or Ksed_14650 or MetaCyc_GI4L_873_MONOMER

3. acetyl-CoA:phosphate acetyltransferase, EC 2.3.1.8
   CoA + acetyl phosphate(2-) ⇌ acetyl-CoA(4-) + phosphate  (intracellular)
   Genes: Ksed_11260 or MetaCyc_GI4L_1121_MONOMER

4. ATP:acetate phosphotransferase, EC 2.7.2.1, 2.7.2.15
   acetyl phosphate(2-) + ADP ⇌ acetate + ATP  (intracellular)
   Genes: Ksed_11270 or MetaCyc_GI4L_1122_MONOMER